One subsystem of EMBL GEMs Actinomyces graevenitzii C83, a genome-scale metabolic model of Actinomyces graevenitzii C83: 20 reactions and 19 genes.
The model file names no subsystems; reactions are grouped by the subsystem or pathway that their identifiers have in BiGG, VMH, KEGG or MetaCyc, so a group may be only a fragment of its pathway.

1. Adenylosuccinate synthase, EC 6.3.4.4
   L-Aspartate + GTP + IMP -> N6-(1,2-Dicarboxyethyl)-AMP + GDP + 2 H+ + Phosphate  (cytosol)
   Genes: WP_005986357.1

2. Adenylsuccinate lyase, EC 4.3.2.2
   N6-(1,2-Dicarboxyethyl)-AMP <-> AMP + Fumarate  (cytosol)
   Genes: WP_005986621.1

3. Adenylosuccinate lyase, EC 4.3.2.2
   (S)-2-[5-Amino-1-(5-phospho-D-ribosyl)imidazole-4-carboxamido]succinate <-> 5-Amino-1-(5-Phospho-D-ribosyl)imidazole-4-carboxamide + Fumarate  (cytosol)
   Genes: WP_005986621.1

4. Phosphoribosylaminoimidazolecarboxamide formyltransferase, EC 2.1.2.3
   10-Formyltetrahydrofolate + 5-Amino-1-(5-Phospho-D-ribosyl)imidazole-4-carboxamide <-> 5-Formamido-1-(5-phospho-D-ribosyl)imidazole-4-carboxamide + 5,6,7,8-Tetrahydrofolate  (cytosol)
   Genes: WP_005985675.1

5. IMP cyclohydrolase, EC 3.5.4.10
   H2O + IMP <-> 5-Formamido-1-(5-phospho-D-ribosyl)imidazole-4-carboxamide  (cytosol)
   Genes: WP_005985675.1

6. Phosphoribosylglycinamide formyltransferase, EC 2.1.2.2
   10-Formyltetrahydrofolate + N1-(5-Phospho-D-ribosyl)glycinamide <-> N2-Formyl-N1-(5-phospho-D-ribosyl)glycinamide + H+ + 5,6,7,8-Tetrahydrofolate  (cytosol)
   Genes: WP_050807459.1

7. Phosphoribosylformylglycinamidine synthase, EC 6.3.5.3
   ATP + N2-Formyl-N1-(5-phospho-D-ribosyl)glycinamide + L-Glutamine + H2O -> ADP + 2-(Formamido)-N1-(5-phospho-D-ribosyl)acetamidine + L-Glutamate + H+ + Phosphate  (cytosol)
   Genes: WP_005986317.1 and WP_005986319.1

8. Phosphoribosylaminoimidazole synthase, EC 6.3.3.1
   ATP + 2-(Formamido)-N1-(5-phospho-D-ribosyl)acetamidine -> ADP + 5-amino-1-(5-phospho-D-ribosyl)imidazole + 2 H+ + Phosphate  (cytosol)
   Genes: WP_005986310.1

9. Aspartate carbamoyltransferase, EC 2.1.3.2
   L-Aspartate + Carbamoyl phosphate -> N-Carbamoyl-L-aspartate + H+ + Phosphate  (cytosol)
   Genes: WP_005985135.1

10. Dihydroorotase, EC 3.5.2.3
   (S)-Dihydroorotate + H2O <-> N-Carbamoyl-L-aspartate + H+  (cytosol)
   Genes: WP_005985134.1

11. CTP synthase (glutamine), EC 6.3.4.2
   ATP + L-Glutamine + H2O + UTP -> ADP + CTP + L-Glutamate + 2 H+ + Phosphate  (cytosol)
   Genes: WP_005984310.1

12. Dihydoorotic acid dehydrogenase (quinone8)
   (S)-Dihydroorotate + Ubiquinone-8 -> Orotate + Ubiquinol-8  (cytosol)
   Genes: WP_005984338.1

13. Orotate phosphoribosyltransferase, EC 2.4.2.10
   Orotidine 5'-phosphate + Diphosphate <-> Orotate + 5-Phospho-alpha-D-ribose 1-diphosphate  (cytosol)
   Genes: WP_005986372.1

14. Glutamine phosphoribosyldiphosphate amidotransferase, EC 2.4.2.14
   L-Glutamine + H2O + 5-Phospho-alpha-D-ribose 1-diphosphate -> L-Glutamate + Diphosphate + 5-Phospho-beta-D-ribosylamine  (cytosol)
   Genes: WP_005986311.1

15. Phosphoribosylglycinamide synthase, EC 6.3.4.13
   ATP + Glycine + 5-Phospho-beta-D-ribosylamine <-> ADP + N1-(5-Phospho-D-ribosyl)glycinamide + H+ + Phosphate  (cytosol)
   Genes: WP_005986323.1

16. Dihydroorotic acid (menaquinone-8)
   (S)-Dihydroorotate + Menaquinone 8 -> Menaquinol 8 + Orotate  (cytosol)
   Genes: WP_005984338.1

17. GMP synthase, EC 6.3.5.2
   ATP + Ammonium + Xanthosine 5'-phosphate -> AMP + GMP + 2 H+ + Diphosphate  (cytosol)
   Genes: WP_005986595.1 or WP_005986958.1

18. GMP synthase, EC 6.3.5.2
   ATP + L-Glutamine + H2O + Xanthosine 5'-phosphate -> AMP + L-Glutamate + GMP + 2 H+ + Diphosphate  (cytosol)
   Genes: WP_005986595.1 or WP_005986958.1 or WP_005987395.1

19. Orotidine-5'-phosphate decarboxylase, EC 4.1.1.23
   H+ + Orotidine 5'-phosphate -> CO2 + UMP  (cytosol)
   Genes: WP_005985133.1

20. Phosphoribosylaminoimidazolesuccinocarboxamide synthase, EC 6.3.2.6
   5-amino-1-(5-phospho-D-ribosyl)imidazole-4-carboxylate + L-Aspartate + ATP -> (S)-2-[5-Amino-1-(5-phospho-D-ribosyl)imidazole-4-carboxamido]succinate + ADP + H+ + Phosphate  (cytosol)
   Genes: WP_005986322.1

Subsystem: Purine and Pyrimidine Biosynthesis